The Consensus Genome-Scale Metabolic Model of Yeast (hongzhonglu/digital_cell_course): Folate biosynthesis
Organism: Saccharomyces cerevisiae S288C
9 reactions and 7 genes.

reaction | equation | compartment | EC | gene rule | PMID
4-amino-4-deoxychorismate synthase | chorismate + L-glutamine => 4-amino-4-deoxychorismate + L-glutamate | cytoplasm | 2.6.1.85 | ABZ1 | -
4-aminobenzoate synthase | 4-amino-4-deoxychorismate => 4-aminobenzoate + H+ + pyruvate | cytoplasm | 4.1.3.38 | ABZ2 | -
dihydrofolate synthase | 7,8-dihydropteroate + ATP + L-glutamate => ADP + dihydrofolic acid + H+ + phosphate | cytoplasm | 6.3.2.12 | FOL3 | 11731153
dihydrofolate reductase | dihydrofolic acid + H+ + NADPH => NADP(+) + THF | cytoplasm | 1.5.1.3 | DFR1 | -
dihydroneopterin aldolase | 7,8-dihydroneopterin => 2-amino-6-(hydroxymethyl)-7,8-dihydropteridin-4-ol + glycolaldehyde | mitochondrion | 2.5.1.15, 2.7.6.3, 4.1.2.25 | FOL1 | -
dihydropteroate synthase | 2-amino-6-(hydroxymethyl)-7,8-dihydropteridin-4-ol + 4-aminobenzoate => 7,8-dihydropteroate + H2O | mitochondrion | 2.5.1.15, 2.7.6.3, 4.1.2.25 | FOL1 | -
GTP cyclohydrolase I | GTP + H2O => 7,8-dihydroneopterin 3'-triphosphate + formate + H+ | cytoplasm | 3.5.4.16 | FOL2 | -
dihydroneopterin triphosphate pyrophosphatase | 7,8-dihydroneopterin 3'-triphosphate + H2O => 7,8-dihydroneopterin 3'-phosphate + diphosphate + H+ | cytoplasm | - | - | -
dihydroneopterin monophosphate dephosphorylase | 7,8-dihydroneopterin 3'-phosphate + H2O => 7,8-dihydroneopterin + phosphate | cytoplasm | 3.6.-.- | GET3 | -

Genes: ABZ1, ABZ2, DFR1, FOL3, FOL1, GET3, FOL2